Transport, extracellular in Enterococcus faecalis 7430821 4 (part 2 of 2)
Subsystem of AGORA2 Enterococcus faecalis 7430821 4, a genome-scale metabolic model of Enterococcus faecalis 7430821 4, version 2.01. It holds 177 reactions and 186 genes.

reaction | equation | compartment | EC | gene rule | PMID
GLYPROabc: Glycyl-L-proline transport via ABC system | ATP [cytosol] + Glycylproline [extracellular space] + Water [cytosol] => ADP [cytosol] + Glycylproline [cytosol] + proton [cytosol] + hydrogenphosphate [cytosol] | several | - | (QAA_RS14275 or QAA_RS11645) or (QAA_RS14285 or QAA_RS11655) or (QAA_RS11650 or QAA_RS14270) or (QAA_RS07365 or QAA_RS08875 or QAA_RS14370 or QAA_RS14290 or QAA_RS10745 or QAA_RS12075 or QAA_RS15880 or QAA_RS11670 or QAA_RS03890 or QAA_RS14555) | -
GLYTYRabc: Glycyl-L-tyrosine transport via ABC system | ATP [cytosol] + Glycyl-L-tyrosine [extracellular space] + Water [cytosol] => ADP [cytosol] + Glycyl-L-tyrosine [cytosol] + proton [cytosol] + hydrogenphosphate [cytosol] | several | - | (QAA_RS11645 or QAA_RS14275) or (QAA_RS14285 or QAA_RS11655) or (QAA_RS14270 or QAA_RS11650) or (QAA_RS03890 or QAA_RS14555 or QAA_RS11670 or QAA_RS15880 or QAA_RS07365 or QAA_RS08875 or QAA_RS14290 or QAA_RS14370 or QAA_RS10745 or QAA_RS12075) | -
GLYt2r: Glycine Reversible Transport via Proton Symport | Glycine [extracellular space] + proton [extracellular space] <=> Glycine [cytosol] + proton [cytosol] | several | - | 1151208.3.1412_7.peg | -
GUAt2: guanine transport in via proton symport | Guanine [extracellular space] + proton [extracellular space] => Guanine [cytosol] + proton [cytosol] | several | - | - | -
H2Ot: H2O Transport via Diffusion | Water [extracellular space] <=> Water [cytosol] | several | - | - | -
HEMEti: Heme transport via ABC system | ATP [cytosol] + Water [cytosol] + Protoheme [extracellular space] => ADP [cytosol] + proton [cytosol] + Protoheme [cytosol] + hydrogenphosphate [cytosol] | several | 3.6.3.41 | - | -
HG2abc: Mercury (Hg+2) ABC transporter | ATP [cytosol] + Water [cytosol] + Hg2+ [cytosol] => ADP [cytosol] + proton [cytosol] + Hg2+ [extracellular space] + hydrogenphosphate [cytosol] | several | - | QAA_RS11820 or QAA_RS09080 or QAA_RS04350 or QAA_RS12315 | -
HISt2r: L-histidine reversible transport via proton symport | proton [extracellular space] + L-histidine [extracellular space] <=> proton [cytosol] + L-histidine [cytosol] | several | - | - | -
HMPyrABC: Hydroxymethylpyrimidine transport via ABC | 4-Amino-5-hydroxymethyl-2-methylpyrimidine [extracellular space] + ATP [cytosol] + Water [cytosol] => 4-Amino-5-hydroxymethyl-2-methylpyrimidine [cytosol] + ADP [cytosol] + proton [cytosol] + hydrogenphosphate [cytosol] | several | - | 1151208.3.62_26.peg or 1151208.3.63_29.peg | -
HYXNt: Hypoxanthine Transport | Hypoxanthine [extracellular space] <=> Hypoxanthine [cytosol] | several | - | QAA_RS14955 or QAA_RS10905 | -
ILEt2r: L-isoleucine reversible transport via proton symport | proton [extracellular space] + L-isoleucine [extracellular space] <=> proton [cytosol] + L-isoleucine [cytosol] | several | - | QAA_RS15295 | -
ILEt4: Transport of L-Isoleucine  via Sodium Symport | L-isoleucine [extracellular space] + Sodium [extracellular space] => L-isoleucine [cytosol] + Sodium [cytosol] | several | - | 1151208.3.2341_27.peg | -
LCTSabc: lactose transport via ABC system (import) | ATP [cytosol] + Water [cytosol] + Lactose [extracellular space] => ADP [cytosol] + proton [cytosol] + Lactose [cytosol] + hydrogenphosphate [cytosol] | several | - | - | -
LEUt2r: L-leucine reversible transport via proton symport | proton [extracellular space] + L-leucine [extracellular space] <=> proton [cytosol] + L-leucine [cytosol] | several | - | QAA_RS15295 | -
LEUt4: Transport of L-Leucine via Sodium Symport | L-leucine [extracellular space] + Sodium [extracellular space] => L-leucine [cytosol] + Sodium [cytosol] | several | - | 1151208.3.2341_27.peg | -
LYSt2r: L-lysine reversible transport via proton symport | proton [extracellular space] + L-lysine [extracellular space] <=> proton [cytosol] + L-lysine [cytosol] | several | - | 1151208.3.2337_27.peg or 1151208.3.2338_25.peg | -
L_LACt2r: L-Lactate Reversible Transport via Proton Symport | proton [extracellular space] + L-lactate [extracellular space] <=> proton [cytosol] + L-lactate [cytosol] | several | - | - | -
MALTHXabc: maltohexaose transport via ABC system | ATP [cytosol] + Water [cytosol] + Maltohexaose [extracellular space] => ADP [cytosol] + proton [cytosol] + Maltohexaose [cytosol] + hydrogenphosphate [cytosol] | several | - | QAA_RS09350 or QAA_RS09355 or QAA_RS09345 | -
MALTTRabc: Maltotriose transport via ABC system | ATP [cytosol] + Water [cytosol] + maltotriose [extracellular space] => ADP [cytosol] + proton [cytosol] + maltotriose [cytosol] + hydrogenphosphate [cytosol] | several | 3.6.3 | QAA_RS09345 and QAA_RS09355 and unknown gene and QAA_RS09350 | -
MALTabc: maltose transport via ABC system | ATP [cytosol] + Water [cytosol] + Maltose [extracellular space] => ADP [cytosol] + proton [cytosol] + Maltose [cytosol] + hydrogenphosphate [cytosol] | several | 3.6.3.19 | (QAA_RS05630 and QAA_RS05640 and QAA_RS05635) or QAA_RS11515 or (QAA_RS09345 and QAA_RS09350 and QAA_RS09355) | -
MALTpts: maltose transport via PEP:Pyr PTS | Maltose [extracellular space] + Phosphoenolpyruvate [cytosol] => Maltose 6-phosphate [cytosol] + Pyruvate [cytosol] | several | - | QAA_RS12540 and (QAA_RS11405 or QAA_RS16035) and (QAA_RS16035 or QAA_RS11405) and unknown gene | -
MALt2r: L-malate reversible transport via proton symport | proton [extracellular space] + L-malate [extracellular space] <=> proton [cytosol] + L-malate [cytosol] | several | - | - | -
MANabc: mannose transport via ABC transporter | ATP [cytosol] + Water [cytosol] + D-Mannose [extracellular space] => ADP [cytosol] + proton [cytosol] + D-Mannose [cytosol] + hydrogenphosphate [cytosol] | several | - | - | -
MANpts: D-mannose transport via PEP:Pyr PTS | D-Mannose [extracellular space] + Phosphoenolpyruvate [cytosol] => D-Mannose 6-phosphate [cytosol] + Pyruvate [cytosol] | several | - | (QAA_RS16065 or QAA_RS13780 or QAA_RS06925) or ((QAA_RS06915 or QAA_RS17085 or QAA_RS16075 or QAA_RS16080) and QAA_RS12540 and (QAA_RS13785 or QAA_RS16070 or QAA_RS06920) and (QAA_RS06910 or QAA_RS16075) and unknown gene) | -
METALAabc: L-methionyl-L-alanine transport via ABC system | ATP [cytosol] + Water [cytosol] + L-methionyl-L-alanine [extracellular space] => ADP [cytosol] + proton [cytosol] + L-methionyl-L-alanine [cytosol] + hydrogenphosphate [cytosol] | several | - | (QAA_RS11645 or QAA_RS14275) or (QAA_RS11655 or QAA_RS14285) or (QAA_RS11650 or QAA_RS14270) or (QAA_RS11670 or QAA_RS14555 or QAA_RS03890 or QAA_RS12075 or QAA_RS14370 or QAA_RS14290 or QAA_RS10745 or QAA_RS08875 or QAA_RS07365 or QAA_RS15880) | -
METDabc: D-methionine transport via ABC system | ATP [cytosol] + Water [cytosol] + D-Methionine [extracellular space] => ADP [cytosol] + proton [cytosol] + D-Methionine [cytosol] + hydrogenphosphate [cytosol] | several | - | (QAA_RS06310 or QAA_RS04785) and (QAA_RS06315 or QAA_RS04790 or QAA_RS13855) and unknown gene | -
METSOX1abc: L-methionine S-oxide transport via ABC system | ATP [cytosol] + Water [cytosol] + L-Methionine Sulfoxide [extracellular space] => ADP [cytosol] + proton [cytosol] + L-Methionine Sulfoxide [cytosol] + hydrogenphosphate [cytosol] | several | - | unknown gene and (QAA_RS13855 or QAA_RS06315 or QAA_RS04790) and (QAA_RS04785 or QAA_RS06310) | -
METSOX2abc: L-methionine R-oxide transport via ABC system | ATP [cytosol] + Water [cytosol] + L-methionine-R-sulfoxide [extracellular space] => ADP [cytosol] + proton [cytosol] + L-methionine-R-sulfoxide [cytosol] + hydrogenphosphate [cytosol] | several | - | (QAA_RS06310 or QAA_RS04785) and (QAA_RS06315 or QAA_RS04790 or QAA_RS13855) and unknown gene | -
METabc: L-methionine transport via ABC system | ATP [cytosol] + Water [cytosol] + L-methionine [extracellular space] => ADP [cytosol] + proton [cytosol] + L-methionine [cytosol] + hydrogenphosphate [cytosol] | several | - | 1151208.3.1415_23.peg or 1151208.3.1416_23.peg or 1151208.3.2050_23.peg or 1151208.3.2051_24.peg or 1151208.3.2052_25.peg or 1151208.3.275_23.peg or 1151208.3.276_24.peg or 1151208.3.512_26.peg or 1151208.3.513_27.peg or 1151208.3.514_28.peg or 1151208.3.579_23.peg or 1151208.3.581_25.peg | -
MK8t: Menaquinone Secretion/ Uptake (Menaquinone 8) | Menaquinone 8 [cytosol] <=> Menaquinone 8 [extracellular space] | several | - | - | -
MNLpts: mannitol transport via PEP:Pyr PTS | D-Mannitol [extracellular space] + Phosphoenolpyruvate [cytosol] => D-Mannitol 1-phosphate [cytosol] + Pyruvate [cytosol] | several | - | (QAA_RS16845 or QAA_RS16865) and (QAA_RS16855 or QAA_RS16870) and (QAA_RS16865 or QAA_RS16845) and QAA_RS12540 and unknown gene | -
MNabc: manganese transport via ABC system | ATP [cytosol] + Water [cytosol] + Mn2+ [extracellular space] => ADP [cytosol] + proton [cytosol] + Mn2+ [cytosol] + hydrogenphosphate [cytosol] | several | 3.6.3.35 | (QAA_RS06340 or QAA_RS13205) and (QAA_RS13200 or QAA_RS06335) and (QAA_RS06345 or QAA_RS13210) and unknown gene | -
MNt2: manganese transport in via proton symport | proton [extracellular space] + Mn2+ [extracellular space] => proton [cytosol] + Mn2+ [cytosol] | several | - | QAA_RS07145 | -
MQN7te: Menaquinone 7 secretion | Menaquinone 7 [cytosol] => Menaquinone 7 [extracellular space] | several | - | - | -
MTHFTe: Transport of Thf, Extracellular | 5-Methyltetrahydrofolate [cytosol] => 5-Methyltetrahydrofolate [extracellular space] | several | - | - | -
NACabc: Nicotinic acid transport in via ABC transporter | ATP [cytosol] + Water [cytosol] + Nicotinate [extracellular space] => ADP [cytosol] + proton [cytosol] + Nicotinate [cytosol] + hydrogenphosphate [cytosol] | several | - | 1151208.3.1597.peg | -
NAt3_1: Sodium Proton Antiporter (H:Na Is 1:1) | proton [extracellular space] + Sodium [cytosol] <=> proton [cytosol] + Sodium [extracellular space] | several | - | (QAA_RS08555 or QAA_RS16585) or (unknown gene and (QAA_RS16585 or QAA_RS08555)) | -
NH4tb: Transport of Ammonium ion | Ammonium [extracellular space] <=> Ammonium [cytosol] | several | 3.2.1.18 | - | -
NMNP: NMN permease | NMN [extracellular space] => NMN [cytosol] | several | - | 1151208.3.1778_8.peg | -
O2t5i: O2 transport in via diffusion | O2 [extracellular space] => O2 [cytosol] | several | - | - | -
PBt: Lead (Pb+2) ABC transporter | ATP [cytosol] + Water [cytosol] + Lead [cytosol] => ADP [cytosol] + proton [cytosol] + Lead [extracellular space] + hydrogenphosphate [cytosol] | several | - | QAA_RS12315 or QAA_RS09080 or QAA_RS04350 or QAA_RS11820 | -
PIabc: phosphate transport via ABC system | ATP [cytosol] + Water [cytosol] + hydrogenphosphate [extracellular space] => ADP [cytosol] + proton [cytosol] + 2 hydrogenphosphate [cytosol] | several | 3.6.3.27 | QAA_RS07520 and QAA_RS07515 and (QAA_RS07530 or QAA_RS07525) and (QAA_RS07780 or QAA_RS07510) | -
PIt6b: Transport of Orthophosphate | proton [extracellular space] + hydrogenphosphate [extracellular space] <=> proton [cytosol] + hydrogenphosphate [cytosol] | several | 3.2.1.18 | QAA_RS05035 | -
PNTOabc: Pantothenate transport via ECF transporter | ATP [cytosol] + Water [cytosol] + (R)-Pantothenate [extracellular space] => ADP [cytosol] + proton [cytosol] + hydrogenphosphate [cytosol] + (R)-Pantothenate [cytosol] | several | - | - | -
PPIt2e: Diphosphate export via proton symport | proton [cytosol] + Diphosphate [cytosol] => proton [extracellular space] + Diphosphate [extracellular space] | several | - | QAA_RS05035 | -
PROabc: L-proline transport via ABC system | ATP [cytosol] + Water [cytosol] + L-proline [extracellular space] => ADP [cytosol] + proton [cytosol] + hydrogenphosphate [cytosol] + L-proline [cytosol] | several | - | QAA_RS12720 or QAA_RS12715 | -
PTRCabc: Putrescine-ABC transport | ATP [cytosol] + Water [cytosol] + Putrescine [extracellular space] => ADP [cytosol] + proton [cytosol] + hydrogenphosphate [cytosol] + Putrescine [cytosol] | several | 3.6.3.31 | (QAA_RS04225 or QAA_RS09975) and unknown genes and (QAA_RS09985 or QAA_RS04230) and unknown gene and (QAA_RS09980 or QAA_RS04235) and (QAA_RS04240 or QAA_RS09970) | -
PYDAMabc: Pyridoxamine transport via ECF transporter | ATP [cytosol] + Water [cytosol] + Pyridoxamine [extracellular space] => ADP [cytosol] + proton [cytosol] + hydrogenphosphate [cytosol] + Pyridoxamine [cytosol] | several | - | - | -
PYDXNabc: Pyridoxine transport via ECF transporter | ATP [cytosol] + Water [cytosol] + Pyridoxine [extracellular space] => ADP [cytosol] + proton [cytosol] + hydrogenphosphate [cytosol] + Pyridoxine [cytosol] | several | - | - | -
PYDXabc: Pyridoxal transport via ECF transporter | ATP [cytosol] + Water [cytosol] + Pyridoxal [extracellular space] => ADP [cytosol] + proton [cytosol] + hydrogenphosphate [cytosol] + Pyridoxal [cytosol] | several | - | - | -
Q8abc: Ubiquinone-8 uptake via ABC transporter | ATP [cytosol] + Water [cytosol] + Ubiquinone-8 [extracellular space] => ADP [cytosol] + proton [cytosol] + hydrogenphosphate [cytosol] + Ubiquinone-8 [cytosol] | several | - | - | -
R406te: beta-glucuronidase reaction product export R406 | R406 [cytosol] => R406 [extracellular space] | several | - | - | -
R788t2: R788 (Fostamatinib) transport in via proton symport | proton [extracellular space] + R788 (Fostamatinib) [extracellular space] => proton [cytosol] + R788 (Fostamatinib) [cytosol] | several | - | - | -
RIBFLVt2: riboflavin transport in via proton symport | proton [extracellular space] + Riboflavin [extracellular space] => proton [cytosol] + Riboflavin [cytosol] | several | - | QAA_RS08715 | -
r1106: Postulated Transport Reaction | Riboflavin [extracellular space] <=> Riboflavin [cytosol] | several | - | 1151208.3.1152.peg | -
RIBFLVt3: Riboflavin Transport (ATP Dependent) | ATP [cytosol] + Water [cytosol] + Riboflavin [extracellular space] => ADP [cytosol] + proton [cytosol] + hydrogenphosphate [cytosol] + Riboflavin [cytosol] | several | - | 1151208.3.1051.peg | -
SALCpts: salicin transport via PEP:Pyr PTS | Phosphoenolpyruvate [cytosol] + Salicin [extracellular space] => Pyruvate [cytosol] + Salicin 6-phosphate [cytosol] | several | - | unknown gene and (QAA_RS04470 or QAA_RS16460 or QAA_RS08405) and (QAA_RS08405 or QAA_RS16460 or QAA_RS04470) and (QAA_RS08405 or QAA_RS04470 or QAA_RS16460) and QAA_RS12540 | -
SBTpts: D sorbitol transport via PEPPyr PTS | Phosphoenolpyruvate [cytosol] + D-glucitol [extracellular space] => Pyruvate [cytosol] + D-Sorbitol 6-phosphate [cytosol] | several | - | QAA_RS16295 and QAA_RS16300 and QAA_RS12540 and QAA_RS16305 and unknown gene | -
SERt2r: L-serine reversible transport via proton symport | proton [extracellular space] + L-serine [extracellular space] <=> proton [cytosol] + L-serine [cytosol] | several | - | - | -
SO4t2: sulfate transport in via proton symport | proton [extracellular space] + sulfate [extracellular space] <=> proton [cytosol] + sulfate [cytosol] | several | - | QAA_RS11600 | -
SPMDabc: spermidine transport via ABC system | ATP [cytosol] + Water [cytosol] + Spermidine [extracellular space] => ADP [cytosol] + proton [cytosol] + hydrogenphosphate [cytosol] + Spermidine [cytosol] | several | 3.6.3.31 | unknown genes and (QAA_RS09975 or QAA_RS04225) and unknown gene and (QAA_RS09970 or QAA_RS04240) and (QAA_RS09980 or QAA_RS04235) and (QAA_RS09985 or QAA_RS04230) | -
SUCCt2r: succinate transport via proton symport | proton [extracellular space] + Succinate [extracellular space] <=> proton [cytosol] + Succinate [cytosol] | several | - | - | -
SUCpts: sucrose transport via PEP:Pyr PTS | Phosphoenolpyruvate [cytosol] + Sucrose [extracellular space] => Pyruvate [cytosol] + Sucrose 6-phosphate [cytosol] | several | 2.7.1.69 | (QAA_RS08435 or QAA_RS05070 or QAA_RS13350) and QAA_RS12540 and (QAA_RS13350 or QAA_RS05070 or QAA_RS08435) and unknown gene | -
THFte: Tetrahydrofolate secretion | 5,6,7,8-Tetrahydrofolate [cytosol] => 5,6,7,8-Tetrahydrofolate [extracellular space] | several | - | - | -
THMabc: thiamine transport via ABC system | ATP [cytosol] + Water [cytosol] + Thiamin [extracellular space] => ADP [cytosol] + proton [cytosol] + hydrogenphosphate [cytosol] + Thiamin [cytosol] | several | - | 1151208.3.2185.peg | -
THMt3: Thiamine Transport in via Proton Antiport | proton [cytosol] + Thiamin [extracellular space] <=> proton [extracellular space] + Thiamin [cytosol] | several | - | QAA_RS13535 | -
THRt2r: L-threonine reversible transport via proton symport | proton [extracellular space] + L-threonine [extracellular space] <=> proton [cytosol] + L-threonine [cytosol] | several | - | - | -
TMAOt2r: Trimethylamine N-oxide transport via proton symport, reversible | proton [extracellular space] + Trimethylamine N-oxide [extracellular space] <=> proton [cytosol] + Trimethylamine N-oxide [cytosol] | several | - | - | -
TMAt2r: Trimethylamine transport via proton symport, reversible | proton [extracellular space] + trimethylamine [extracellular space] <=> proton [cytosol] + trimethylamine [cytosol] | several | - | - | -
TREpts: trehalose transport via PEP:Pyr PTS | Phosphoenolpyruvate [cytosol] + Trehalose [extracellular space] => Pyruvate [cytosol] + alpha,alpha-Trehalose 6-phosphate [cytosol] | several | 2.7.1.69 | QAA_RS05680 and unknown gene and QAA_RS12540 and QAA_RS05680 | -
TRPt2r: L-tryptophan reversible transport via proton symport | proton [extracellular space] + L-tryptophan [extracellular space] <=> proton [cytosol] + L-tryptophan [cytosol] | several | - | - | -
TYMt2r: Tyramine transport in via proton symport reversible | proton [extracellular space] + Tyramine [extracellular space] <=> proton [cytosol] + Tyramine [cytosol] | several | - | - | -
TYRt2r: L-tyrosine reversible transport via proton symport | proton [extracellular space] + L-tyrosine [extracellular space] <=> proton [cytosol] + L-tyrosine [cytosol] | several | - | 1151208.3.1882.peg | -
URAt2: uracil transport in via proton symport | proton [extracellular space] + uracil [extracellular space] => proton [cytosol] + uracil [cytosol] | several | - | QAA_RS13535 or QAA_RS07705 | -
VALt2r: L-valine reversible transport via proton symport | proton [extracellular space] + L-valine [extracellular space] <=> proton [cytosol] + L-valine [cytosol] | several | - | QAA_RS15295 | -
VALt4: L-Valine Transport in via Sodium Symport | Sodium [extracellular space] + L-valine [extracellular space] => Sodium [cytosol] + L-valine [cytosol] | several | - | 1151208.3.2341_27.peg | -
XANt2: xanthine transport in via proton symport | proton [extracellular space] + Xanthine [extracellular space] => proton [cytosol] + Xanthine [cytosol] | several | - | 1151208.3.405.peg | -
ZNabc: zinc transport via ABC system | ATP [cytosol] + Water [cytosol] + Zinc [extracellular space] => ADP [cytosol] + proton [cytosol] + hydrogenphosphate [cytosol] + Zinc [cytosol] | several | 3.6.3.5 | (QAA_RS12195 or QAA_RS15905) and QAA_RS15900 and QAA_RS15910 | -
r1144: Major Facilitator (Mfs) Tcdb:2.A.18.6.3 | L-glutamate [extracellular space] + Sodium [extracellular space] => L-glutamate [cytosol] + Sodium [cytosol] | several | - | QAA_RS16755 | -
r2137: Major Facilitator(MFS) TCDB:2.A.1.14.6 | Chloride [extracellular space] <=> Chloride [cytosol] | several | - | QAA_RS14710 | -
t7ACZP: 7-Aminoclonazepam transport, reversible, hypothetical reaction | 7-Aminoclonazepam [extracellular space] <=> 7-Aminoclonazepam [cytosol] | several | - | - | -
tANZP: 7-Amino Nitrozepam transport, reversible, hypothetical reaction | 7-Amino Nitrozepam [extracellular space] <=> 7-Amino Nitrozepam [cytosol] | several | - | - | -
tCAP: Chloramphenicol transport, reversible, hypothetical reaction | Chloramphenicol [extracellular space] <=> Chloramphenicol [cytosol] | several | - | - | -
tCZP: Clonazepam transport, reversible, hypothetical reaction | Clonazepam [extracellular space] <=> Clonazepam [cytosol] | several | - | - | -
tNCAP: Nitrosochloramphenicol transport, reversible, hypothetical reaction | Nitrosochloramphenicol [extracellular space] <=> Nitrosochloramphenicol [cytosol] | several | - | - | -
tNZP: Nitrazepam transport, reversible, hypothetical reaction | Nitrazepam, Benzalin, Neozepam [extracellular space] <=> Nitrazepam, Benzalin, Neozepam [cytosol] | several | - | - | -
Cuabc: Copper transport via ABC system | ATP [cytosol] + Cu2+ [extracellular space] + Water [cytosol] => ADP [cytosol] + Cu2+ [cytosol] + proton [cytosol] + hydrogenphosphate [cytosol] | several | 3.6.3.4 | QAA_RS16595 or QAA_RS11820 or QAA_RS09080 or QAA_RS04350 or QAA_RS12315 | -
Cut1: Copper export via ATPase | ATP [cytosol] + Cu2+ [cytosol] + Water [cytosol] => ADP [cytosol] + Cu2+ [extracellular space] + proton [cytosol] + hydrogenphosphate [cytosol] | several | 3.6.3, 3.6.3.4 | QAA_RS11820 or QAA_RS16595 or QAA_RS09080 or QAA_RS04350 or QAA_RS12315 | -
HKt: H+/K+ Gastric/Non-Gastric P-ATPase And ABC ATPase | ATP [cytosol] + Water [cytosol] + potassium [extracellular space] => ADP [cytosol] + proton [extracellular space] + potassium [cytosol] + hydrogenphosphate [cytosol] | several | 3.6.3.10, 3.6.3.12 | QAA_RS13255 or QAA_RS13260 or QAA_RS13250 | -
Kt1r: potassium transport via uniport reversible (facilitated diffusion) | potassium [extracellular space] <=> potassium [cytosol] | several | - | - | -
Kt3: potassium proton antiporter irreversible | proton [extracellular space] + potassium [cytosol] => proton [cytosol] + potassium [extracellular space] | several | - | QAA_RS16580 or QAA_RS15075 | -
NH4t4: ammonium transport out via K+ antiport | potassium [cytosol] + Ammonium [extracellular space] => potassium [extracellular space] + Ammonium [cytosol] | several | - | QAA_RS13360 | -
MG2abc: magnesium transport via ABC system | ATP [cytosol] + Water [cytosol] + magnesium [extracellular space] => ADP [cytosol] + proton [cytosol] + magnesium [cytosol] + hydrogenphosphate [cytosol] | several | 3.6.3.2 | - | -
MGt5: magnesium transport in/out via permease (no H+) | magnesium [cytosol] <=> magnesium [extracellular space] | several | - | QAA_RS11175 | -
RIBABCte: D-ribose transport out via ABC system | ATP [cytosol] + Water [cytosol] + D-ribose [cytosol] => ADP [cytosol] + proton [cytosol] + hydrogenphosphate [cytosol] + D-ribose [extracellular space] | several | - | unknown genes and QAA_RS14930 and unknown gene | -
RIBabc: D-ribose transport via ABC system | ATP [cytosol] + Water [cytosol] + D-ribose [extracellular space] => ADP [cytosol] + proton [cytosol] + hydrogenphosphate [cytosol] + D-ribose [cytosol] | several | 3.6.3.17 | unknown genes and QAA_RS14930 and unknown gene) or QAA_RS14935 | -